# Aminoacyl-tRNA biosynthesis - Mycoplasmopsis fermentans PG18
KEGG pathway mfp00970
Organism: Mycoplasmopsis fermentans PG18 (Prokaryotes > Bacteria > Mycoplasmatota > Mycoplasmopsis)
Derived from the reference map by orthology, which does not show that the pathway is active here.
Class: Genetic Information Processing > Translation

## Reactions
L-Tyrosine => L-Tyrosyl-tRNA(Tyr). ATP + L-Tyrosine + tRNA(Tyr) <=> AMP + Diphosphate + L-Tyrosyl-tRNA(Tyr) (R02918, EC 6.1.1.1). Catalysed by tyrosyl-tRNA synthetase: MBIO_0671.
L-Alanine => L-Alanyl-tRNA. ATP + L-Alanine + tRNA(Ala) <=> AMP + Diphosphate + L-Alanyl-tRNA (R03038, EC 6.1.1.7). Catalysed by alanyl-tRNA synthetase: MBIO_0434.
L-Asparagine => L-Asparaginyl-tRNA(Asn). ATP + L-Asparagine + tRNA(Asn) <=> AMP + Diphosphate + L-Asparaginyl-tRNA(Asn) (R03648, EC 6.1.1.22). Catalysed by asparaginyl-tRNA synthetase: MBIO_0470.
L-Asparaginyl-tRNA(Asn) => L-Aspartyl-tRNA(Asn). L-Asparaginyl-tRNA(Asn) + L-Glutamate + Orthophosphate + ADP <=> L-Aspartyl-tRNA(Asn) + L-Glutamine + ATP + H2O (R04212, EC 6.3.5.6). Catalysed by aspartyl-tRNA(Asn)/glutamyl-tRNA(Gln) amidotransferase subunit A: MBIO_0186; aspartyl-tRNA(Asn)/glutamyl-tRNA(Gln) amidotransferase subunit B: MBIO_0187.
L-Cysteine => L-Cysteinyl-tRNA(Cys). ATP + L-Cysteine + tRNA(Cys) <=> AMP + Diphosphate + L-Cysteinyl-tRNA(Cys) (R03650, EC 6.1.1.16). Catalysed by cysteinyl-tRNA synthetase: MBIO_0785.
Glutaminyl-tRNA => L-Glutamyl-tRNA(Gln). Glutaminyl-tRNA + L-Glutamate + Orthophosphate + ADP <=> L-Glutamyl-tRNA(Gln) + L-Glutamine + ATP + H2O (R03905, EC 6.3.5.7). Catalysed by aspartyl-tRNA(Asn)/glutamyl-tRNA(Gln) amidotransferase subunit A: MBIO_0186; aspartyl-tRNA(Asn)/glutamyl-tRNA(Gln) amidotransferase subunit B: MBIO_0187.
Glycine => Glycyl-tRNA(Gly). ATP + Glycine + tRNA(Gly) <=> AMP + Diphosphate + Glycyl-tRNA(Gly) (R03654, EC 6.1.1.14). Catalysed by glycyl-tRNA synthetase: MBIO_0587.
L-Histidine => L-Histidyl-tRNA(His). ATP + L-Histidine + tRNA(His) <=> AMP + Diphosphate + L-Histidyl-tRNA(His) (R03655, EC 6.1.1.21). Catalysed by histidyl-tRNA synthetase: MBIO_0851.
L-Isoleucine => L-Isoleucyl-tRNA(Ile). ATP + L-Isoleucine + tRNA(Ile) <=> AMP + Diphosphate + L-Isoleucyl-tRNA(Ile) (R03656, EC 6.1.1.5). Catalysed by isoleucyl-tRNA synthetase: MBIO_0624.
L-Leucine => L-Leucyl-tRNA. ATP + L-Leucine + tRNA(Leu) <=> AMP + Diphosphate + L-Leucyl-tRNA (R03657, EC 6.1.1.4). Catalysed by leucyl-tRNA synthetase: MBIO_0577.
L-Lysine => L-Lysyl-tRNA. ATP + L-Lysine + tRNA(Lys) <=> AMP + Diphosphate + L-Lysyl-tRNA (R03658, EC 6.1.1.6). Catalysed by lysyl-tRNA synthetase, class II: MBIO_0660.
L-Methionine => L-Methionyl-tRNA. ATP + L-Methionine + tRNA(Met) <=> AMP + Diphosphate + L-Methionyl-tRNA (R03659, EC 6.1.1.10). Catalysed by methionyl-tRNA synthetase: MBIO_0516.
L-Methionyl-tRNA + 10-Formyltetrahydrofolate <=> Tetrahydrofolate + N-Formylmethionyl-tRNA (R03940, EC 2.1.2.9). Catalysed by methionyl-tRNA formyltransferase: MBIO_0047.
L-Phenylalanine => L-Phenylalanyl-tRNA(Phe). ATP + L-Phenylalanine + tRNA(Phe) <=> AMP + Diphosphate + L-Phenylalanyl-tRNA(Phe) (R03660, EC 6.1.1.20). Catalysed by phenylalanyl-tRNA synthetase alpha chain: MBIO_0173; phenylalanyl-tRNA synthetase beta chain: MBIO_0175.
L-Proline => L-Prolyl-tRNA(Pro). ATP + L-Proline + tRNA(Pro) <=> AMP + Diphosphate + L-Prolyl-tRNA(Pro) (R03661, EC 6.1.1.15). Catalysed by prolyl-tRNA synthetase: MBIO_0707.
L-Serine => L-Seryl-tRNA(Ser). ATP + L-Serine + tRNA(Ser) <=> AMP + Diphosphate + L-Seryl-tRNA(Ser) (R03662, EC 6.1.1.11). Catalysed by seryl-tRNA synthetase: MBIO_0749.
L-Threonine => L-Threonyl-tRNA(Thr). ATP + L-Threonine + tRNA(Thr) <=> AMP + Diphosphate + L-Threonyl-tRNA(Thr) (R03663, EC 6.1.1.3). Catalysed by threonyl-tRNA synthetase: MBIO_0414.
L-Tryptophan => L-Tryptophanyl-tRNA(Trp). ATP + L-Tryptophan + tRNA(Trp) <=> AMP + Diphosphate + L-Tryptophanyl-tRNA(Trp) (R03664, EC 6.1.1.2). Catalysed by tryptophanyl-tRNA synthetase: MBIO_0412.
L-Valine => L-Valyl-tRNA(Val). ATP + L-Valine + tRNA(Val) <=> AMP + Diphosphate + L-Valyl-tRNA(Val) (R03665, EC 6.1.1.9). Catalysed by valyl-tRNA synthetase: MBIO_0243.
L-Aspartate => L-Aspartyl-tRNA(Asp). tRNA(Asp) + L-Aspartate + ATP <=> L-Aspartyl-tRNA(Asp) + Diphosphate + AMP (R05577, EC 6.1.1.12). Catalysed by aspartyl-tRNA synthetase: MBIO_0850.
L-Glutamate => L-Glutamyl-tRNA(Glu). tRNA(Glu) + L-Glutamate + ATP <=> L-Glutamyl-tRNA(Glu) + Diphosphate + AMP (R05578, EC 6.1.1.17). Catalysed by glutamyl-tRNA synthetase: MBIO_0842.
L-Serine => L-Seryl-tRNA(Sec). ATP + L-Serine + tRNA(Sec) <=> AMP + Diphosphate + L-Seryl-tRNA(Sec) (R08218, EC 6.1.1.11). Catalysed by seryl-tRNA synthetase: MBIO_0749.
